YT_bin_42_pep (JianfengLiu1/Biohydrogen_GEMs_iMeta): Amino acids and related molecules
Organism: an organism or community that the file does not name
5 reactions and 5 genes.
The model file names no subsystems; reactions are grouped by the subsystem or pathway that their identifiers have in BiGG, VMH, KEGG or MetaCyc, so a group may be only a fragment of its pathway.

reaction | equation | compartment | EC | gene rule | PMID
Imidazolonepropionase | 4-Imidazolone-5-propanoate + H2O => N-Formimidoyl-L-glutamate | cytosol | 3.5.2.7 | YT_bin_42_GM000099 | -
L methionine S oxide reductase  trdrd | L Methionine S oxide + Reduced thioredoxin => H2O + L-Methionine + Oxidized thioredoxin | cytosol | 1.8.4.13, 1.8.4.14 | YT_bin_42_GM000373 | -
Ornithine carbamoyltransferase | Carbamoyl phosphate + L Ornithine <=> L-Citrulline + H+ + Phosphate | cytosol | 2.1.3.3 | YT_bin_42_GM001673 | -
Ornithine transaminase | 2-Oxoglutarate + L Ornithine => L-Glutamate 5-semialdehyde + L-Glutamate | cytosol | 2.6.1.13 | YT_bin_42_GM001674 | -
2 keto 4 methylthiobutyrate transamination | 2-keto-4-methylthiobutyrate + L-Aspartate => L-Methionine + Oxaloacetate | cytosol | - | YT_bin_42_GM000769 | -

Genes: YT_bin_42_GM000099, YT_bin_42_GM000373, YT_bin_42_GM001673, YT_bin_42_GM001674, YT_bin_42_GM000769